D-Alanine metabolism in Streptococcus mutans GS-5
Subsystem of Path2Models BMID000000142789, a genome-scale metabolic model of Streptococcus mutans GS-5. It holds 3 reactions and 4 genes.
The model assigns no subsystems; reactions are grouped by the KEGG pathway of their KEGG reaction, so a group may be only a fragment of its pathway. Arrows are two-way because the pipeline did not curate directions.

1. D-alanine:D-alanine ligase (ADP-forming) (MNXR614_i), EC 6.3.2.4
   H(+) + D-alanyl-D-alanine + ADP + phosphate <=> 2 D-alanine zwitterion + ATP  (intracellular)
   Genes: SMUGS5_02635

2. alanine racemase (MNXR626_i), EC 5.1.1.1
   D-alanine zwitterion <=> L-alanine zwitterion  (intracellular)
   Genes: SMUGS5_08240

3. D-Alanine:poly(ribitol phosphate) ligase (AMP-forming) (MNXR6700_i), EC 6.1.1.13
   H(+) + diphosphate(3-) + AMP + O-D-alanyl-poly(ribitol phosphate) <=> D-alanine zwitterion + poly(ribitol phosphate) + ATP  (intracellular)
   Genes: SMUGS5_07630 or SMUGS5_07640

Genes: SMUGS5_02635, SMUGS5_08240, SMUGS5_07630, SMUGS5_07640